Reactions with no subsystem in Ligilactobacillus salivarius (part 1 of 2)
Subsystem of Lactobacillus salivarius strain CICC 23174 (Tjmoutinho/Lactobacillus), a genome-scale metabolic model of Ligilactobacillus salivarius. It holds 279 reactions and 198 genes.

reaction | equation | compartment | EC | gene rule | PMID
N-Acyl-L-aspartate amidohydrolase | H2O + N-Acyl-L-aspartate <-> L-Aspartate + Carboxylic acid | cytosol | 3.5.1.15 | 1624__SBML_DOT'SBML_DOT__peg_._655 | -
aminopeptidase | H2O + gly-asp-L <-> Glycine + L-Aspartate | cytosol | 3.4.13.18 | 1624__SBML_DOT'SBML_DOT__peg_._881 or 1624__SBML_DOT'SBML_DOT__peg_._1053 | -
Gly-Phe aminopeptidase | H2O + Gly-Phe <-> Glycine + L-Phenylalanine | cytosol | 3.4.11.2 | 1624__SBML_DOT'SBML_DOT__peg_._881 or 1624__SBML_DOT'SBML_DOT__peg_._1053 | -
aminopeptidase | H2O + L-alanylglycine <-> Glycine + L-Alanine | cytosol | 3.4.13.18 | 1624__SBML_DOT'SBML_DOT__peg_._881 or 1624__SBML_DOT'SBML_DOT__peg_._1053 | -
Gly-Try aminopeptidase | H2O + Gly-Tyr <-> Glycine + L-Tyrosine | cytosol | 3.4.11.2 | 1624__SBML_DOT'SBML_DOT__peg_._881 or 1624__SBML_DOT'SBML_DOT__peg_._1053 | -
aminopeptidase | H2O + Gly-Gln <-> Glycine + L-Glutamine | cytosol | 3.4.13.18 | 1624__SBML_DOT'SBML_DOT__peg_._881 or 1624__SBML_DOT'SBML_DOT__peg_._1053 | -
Gly-Cys aminopeptidase | H2O + Gly-Cys <-> Glycine + L-Cysteine | cytosol | 3.4.11.2 | 1624__SBML_DOT'SBML_DOT__peg_._881 or 1624__SBML_DOT'SBML_DOT__peg_._1053 | -
methionyl aminopeptidase | H2O + gly-glu-L <-> L-Glutamate + Glycine | cytosol | - | 1624__SBML_DOT'SBML_DOT__peg_._881 or 1624__SBML_DOT'SBML_DOT__peg_._1053 | -
10-Formyltetrahydrofolate:L-glutamate ligase (ADP-forming) | ATP + L-Glutamate + 10-Formyltetrahydrofolate -> ADP + Phosphate + H+ + 10-Formyl-THF-L-glutamate | cytosol | 6.3.2.12, 6.3.2.17 | 1624__SBML_DOT'SBML_DOT__peg_._1066 and 1624__SBML_DOT'SBML_DOT__peg_._1066 | -
methionyl aminopeptidase | H2O + ala-L-glu-L <-> L-Glutamate + L-Alanine | cytosol | - | 1624__SBML_DOT'SBML_DOT__peg_._881 or 1624__SBML_DOT'SBML_DOT__peg_._1053 | -
4-Hydroxy-L-glutamate:2-oxoglutarate aminotransferase | 2-Oxoglutarate + 4-Hydroxy-L-glutamate <-> L-Glutamate + 4-Hydroxy-2-oxoglutarate | cytosol | 2.6.1.23 | 1624__SBML_DOT'SBML_DOT__peg_._1425 or 1624__SBML_DOT'SBML_DOT__peg_._196 or 1624__SBML_DOT'SBML_DOT__peg_._666 | -
ATP:L-glutamate 1-phosphotransferase | ATP + L-Glutamate + H+ <-> ADP + L-Glutamyl 1-phosphate | cytosol | 2.7.2.13 | 1624__SBML_DOT'SBML_DOT__peg_._967 | -
GramPositiveBiomass auto biomass | 41.2914 ATP + 0.00793966 NAD + 0.00793966 NADP + 0.00793966 CoA + 0.00793966 FAD + 0.00793966 Pyridoxal phosphate + 0.00793966 S-Adenosyl-L-methionine + 0.261005 L-Glutamate + 0.00793966 Heme + 0.00793966 Mn2+ + 0.409331 Glycine + 0.00793966 Zn2+ + 0.267561 L-Alanine + 0.0424026 GTP + 0.323695 L-Lysine + 0.148326 L-Aspartate + 0.00793966 GSH + 0.00793966 Sulfate + 0.193398 L-Arginine + 0.0261242 CTP + 0.261005 L-Glutamine + 0.216753 L-Serine + 0.00793966 TPP + 0.00793966 Cu2+ + 0.113498 L-Methionine + 0.0282247 UTP + 0.00793966 Ca2+ + 0.0544956 L-Tryptophan + 0.176189 L-Phenylalanine + 41.257 H+ + 0.11104 L-Tyrosine + 0.056954 L-Cysteine + 0.00793966 Tetrahydrofolate + 0.00793966 Cl- + 0.34746 L-Leucine + 0.0180514 dATP + 0.00793966 Putrescine + 0.0819482 L-Histidine + 0.161028 L-Proline + 0.148326 L-Asparagine + 0.00793966 Co2+ + 0.307716 L-Valine + 0.186842 L-Threonine + 0.00793966 Calomide + 0.00793966 10-Formyltetrahydrofolate + 0.00793966 K+ + 0.00793966 Riboflavin + 0.00882679 dGTP + 0.00793966 Mg + 0.00793966 Spermidine + 0.270429 L-Isoleucine + 0.00793966 5-Methyltetrahydrofolate + 0.00882679 dCTP + 0.0180514 TTP + 0.00793966 Siroheme + 0.00180606 Bactoprenyl diphosphate + 0.00793966 Fe2+ + 0.00793966 fe3 + 0.00180606 tcam + 0.00793966 ACP + 0.00793966 2-Demethylmenaquinone 8 + 0.00793966 Menaquinone 8 + 0.00858713 phosphatidylethanolamine dioctadecanoyl + 0.00858713 Phosphatidylglycerol dioctadecanoyl + 0.00793966 Ubiquinone-8 + 0.00180606 Peptidoglycan polymer (n subunits) + 0.00180606 glycerol teichoic acid (n=45), linked, unsubstituted + 0.00180606 glycerol teichoic acid (n=45), linked, D-ala substituted + 0.00180606 glycerol teichoic acid (n=45), linked, glucose substituted + 0.00858713 Diisoheptadecanoylphosphatidylethanolamine + 0.00858713 Dianteisoheptadecanoylphosphatidylethanolamine + 0.00858713 Diisoheptadecanoylphosphatidylglycerol + 0.00858713 Dianteisoheptadecanoylphosphatidylglycerol + 0.00180606 Stearoyllipoteichoic acid (n=24), linked, unsubstituted + 0.00180606 Isoheptadecanoyllipoteichoic acid (n=24), linked, unsubstituted + 0.00180606 Anteisoheptadecanoyllipoteichoic acid (n=24), linked, unsubstituted + 0.00180606 Stearoyllipoteichoic acid (n=24), linked, glucose substituted + 0.00180606 Isoheptadecanoyllipoteichoic acid (n=24), linked, glucose substituted + 0.00180606 Anteisoheptadecanoyllipoteichoic acid (n=24), linked, glucose substituted + 0.00180606 Stearoyllipoteichoic acid (n=24), linked, N-acetyl-D-glucosamine + 0.00180606 Isoheptadecanoyllipoteichoic acid (n=24), linked, N-acetyl-D-glucosamine + 0.00180606 Anteisoheptadecanoyllipoteichoic acid (n=24), linked, N-acetyl-D-glucosamine + 0.00180606 Stearoyllipoteichoic acid (n=24), linked, D-alanine substituted + 0.00180606 Isoheptadecanoyllipoteichoic acid (n=24), linked, D-alanine substituted + 0.00180606 Anteisoheptadecanoyllipoteichoic acid (n=24), linked, D-alanine substituted + 0.00858713 Stearoylcardiolipin (B. subtilis) + 0.00858713 Isoheptadecanoylcardiolipin (B. subtilis) + 0.00858713 Anteisoheptadecanoylcardiolipin (B. subtilis) + Protein biosynthesis + DNA replication + RNA transcription -> 45.354 H2O + 41.257 ADP + 41.2491 Phosphate + 0.184903 PPi + 0.00793966 Dimethylbenzimidazole + 0.00793966 Cobinamide + Biomass + 0.00793966 apo-ACP + 0.00722423 Peptidoglycan polymer (n-1 subunits) | cytosol | - | - | -
Peptidoglycan subunit synthesis | Undecaprenyl-diphospho-N-acetylmuramoyl--N-acetylglucosamine-L-ala-D-glu-meso-2-6-diaminopimeloyl-D-ala-D-ala + Peptidoglycan polymer (n-1 subunits) <-> Bactoprenyl diphosphate + Peptidoglycan polymer (n subunits) | cytosol | - | 1624__SBML_DOT'SBML_DOT__peg_._1179 or 1624__SBML_DOT'SBML_DOT__peg_._30 | -
Teichoic acid (D-alanine substituted) export | Prenol-45n teichoic acid-alanine substituted + Peptidoglycan polymer (n-1 subunits) -> H+ + Undecaprenylphosphate + glycerol teichoic acid (n=45), linked, D-ala substituted | cytosol | 3.6.3.40 | - | -
Teichoic acid (glucose substituted) export | Prenol-45n teichoic acid-glucose substituted + Peptidoglycan polymer (n-1 subunits) -> H+ + Undecaprenylphosphate + glycerol teichoic acid (n=45), linked, glucose substituted | cytosol | 3.6.3.40 | - | -
Teichoic acid (unsubstituted) export | Prenol-45n teichoic acid + Peptidoglycan polymer (n-1 subunits) -> H+ + Undecaprenylphosphate + glycerol teichoic acid (n=45), linked, unsubstituted | cytosol | 3.6.3.40 | - | -
methionyl aminopeptidase | H2O + ala-L-Thr-L <-> L-Alanine + L-Threonine | cytosol | - | 1624__SBML_DOT'SBML_DOT__peg_._881 or 1624__SBML_DOT'SBML_DOT__peg_._1053 | -
aminopeptidase | H2O + Ala-Gln <-> L-Alanine + L-Glutamine | cytosol | 3.4.13.18 | 1624__SBML_DOT'SBML_DOT__peg_._881 or 1624__SBML_DOT'SBML_DOT__peg_._1053 | -
aminopeptidase | H2O + ala-L-asp-L <-> L-Alanine + L-Aspartate | cytosol | 3.4.13.18 | 1624__SBML_DOT'SBML_DOT__peg_._881 or 1624__SBML_DOT'SBML_DOT__peg_._1053 | -
aminopeptidase | H2O + Ala-His <-> L-Alanine + L-Histidine | cytosol | 3.4.13.18 | 1624__SBML_DOT'SBML_DOT__peg_._881 or 1624__SBML_DOT'SBML_DOT__peg_._1053 | -
methionyl aminopeptidase | H2O + H+ + met-L-ala-L <-> L-Alanine + L-Methionine | cytosol | - | 1624__SBML_DOT'SBML_DOT__peg_._881 or 1624__SBML_DOT'SBML_DOT__peg_._1053 | -
aminopeptidase | H2O + Gly-Met <-> Glycine + L-Methionine | cytosol | 3.4.13.18 | 1624__SBML_DOT'SBML_DOT__peg_._881 or 1624__SBML_DOT'SBML_DOT__peg_._1053 | -
Gly-Leu aminopeptidase | H2O + Gly-Leu <-> Glycine + L-Leucine | cytosol | 3.4.11.2 | 1624__SBML_DOT'SBML_DOT__peg_._881 or 1624__SBML_DOT'SBML_DOT__peg_._1053 | -
Glycodeoxycholate amidohydrolase | H2O + Glycodeoxycholate <-> Glycine + Deoxycholate | cytosol | 3.5.1.24 | 1624__SBML_DOT'SBML_DOT__peg_._1207 or 1624__SBML_DOT'SBML_DOT__peg_._840 | -
methionyl aminopeptidase | H2O + gly-asn-L <-> Glycine + L-Asparagine | cytosol | - | 1624__SBML_DOT'SBML_DOT__peg_._881 or 1624__SBML_DOT'SBML_DOT__peg_._1053 | -
Taurodeoxycholate amidohydrolase | H2O + Taurodeoxycholate <-> Taurine + Deoxycholate | cytosol | 3.5.1.24 | 1624__SBML_DOT'SBML_DOT__peg_._1207 or 1624__SBML_DOT'SBML_DOT__peg_._840 | -
thiazole phosphate synthesis | ATP + L-Tyrosine + L-Cysteine + 1-deoxy-D-xylulose5-phosphate -> H2O + CO2 + PPi + AMP + L-Alanine + 2 H+ + 4-Methyl-5--2-phosphoethyl-thiazole + 4-Hydroxy-benzylalcohol | cytosol | - | 1624__SBML_DOT'SBML_DOT__peg_._1246 | -
O-Acylcarnitine acylhydrolase | H2O + O-Acylcarnitine <-> Carboxylic acid + H+ + Carnitine | cytosol | 3.1.1.28 | 1624__SBML_DOT'SBML_DOT__peg_._990 | -
Acyl-CoA hydrolase | H2O + Acyl-CoA <-> CoA + Carboxylic acid + 2 H+ | cytosol | 3.1.2.18, 3.1.2.19, 3.1.2.20 | 1624__SBML_DOT'SBML_DOT__peg_._461 | -
rxn07056 | H2O + Amide <-> NH3 + Carboxylic acid | cytosol | 3.5.1.1, 3.5.1.12, 3.5.1.19 | 1624__SBML_DOT'SBML_DOT__peg_._1591 or 1624__SBML_DOT'SBML_DOT__peg_._1823 | -
[Acyl-carrier-protein] acetyltransferase | CoA + Myristoyl-ACP <-> Myristoyl-CoA + ACP | cytosol | - | 1624__SBML_DOT'SBML_DOT__peg_._48 | -
stearyl-ACP:[acyl-carrier-protein] transferase | CoA + H+ + Octodecanoyl-ACP <-> strcoa + ACP | cytosol | 2.3.1.3 | 1624__SBML_DOT'SBML_DOT__peg_._48 | -
13-methyl-tetra-decanoyl-ACP:[acyl-carrier-protein] transferase | CoA + 2 H+ + 13-methyl-tetra-decanoyl-ACP <-> fa3coa + ACP | cytosol | 2.3.1.0 | 1624__SBML_DOT'SBML_DOT__peg_._48 | -
2-methylbutanoyl-CoA:[acyl-carrier-protein] transferase | 2-Methylbutyryl-CoA + ACP <-> CoA + H+ + 2-methylbutyryl-ACP | cytosol | 2.3.1.0 | 1624__SBML_DOT'SBML_DOT__peg_._48 | -
4-methyl-3-oxo-hexanoyl-ACP:malonyl-[acyl-carrier-protein] C-acyltransferase (decarboxylating) | Malonyl-acyl-carrierprotein- + 2-methylbutyryl-ACP -> CO2 + ACP + 4-methyl-3-oxo-hexanoyl-ACP | cytosol | 2.3.1.0 | (1624__SBML_DOT'SBML_DOT__peg_._50 or 1624__SBML_DOT'SBML_DOT__peg_._893) and 1624__SBML_DOT'SBML_DOT__peg_._46 | -
2-methylpropionyl-CoA:[acyl-carrier-protein] transferase | Isobutyryl-CoA + ACP <-> CoA + H+ + isobutyryl-ACP | cytosol | 2.3.1.0 | 1624__SBML_DOT'SBML_DOT__peg_._48 | -
2-methylpropionyl-ACP:malonyl-[acyl-carrier-protein] C-acyltransferase (decarboxylating) | Malonyl-acyl-carrierprotein- + isobutyryl-ACP -> CO2 + ACP + 4-methyl-3-oxo-pentanoyl-ACP | cytosol | 2.3.1.0 | (1624__SBML_DOT'SBML_DOT__peg_._50 or 1624__SBML_DOT'SBML_DOT__peg_._893) and 1624__SBML_DOT'SBML_DOT__peg_._46 | -
14-methyl-hexa-decanoyl-ACP:[acyl-carrier-protein] transferase | CoA + 2 H+ + 14-methyl-hexa-decanoyl-ACP <-> fa12coa + ACP | cytosol | 2.3.1.0 | 1624__SBML_DOT'SBML_DOT__peg_._48 | -
anteisoheptadecanoyl-1-acylglycerol-3-phosphate O-acyltransferase | fa12coa + 1-anteisoheptadecanoyl-sn-glycerol 3-phosphate -> CoA + H+ + 1,2-dianteisoheptadecanoyl-sn-glycerol 3-phosphate | cytosol | 2.3.1.51 | - | -
anteisoheptadecanoyl-Diacylglycerol kinase | ATP + 1,2-Dianteisoheptadecanoyl-sn-glycerol <-> ADP + 1,2-dianteisoheptadecanoyl-sn-glycerol 3-phosphate | cytosol | 2.7.1.107 | 1624__SBML_DOT'SBML_DOT__peg_._1210 | -
anteisoheptadecanoyl-phosphatidate cytidylyltransferase | CTP + 1,2-dianteisoheptadecanoyl-sn-glycerol 3-phosphate <-> PPi + H+ + CDP-1,2-dianteisoheptadecanoylglycerol | cytosol | 2.7.7.41 | 1624__SBML_DOT'SBML_DOT__peg_._1548 | -
anteisoheptadecanoyl-CDPdiacylglycerol:sn-glycerol-3-phosphate 3-phosphatidyltransferase | Glycerol-3-phosphate + CDP-1,2-dianteisoheptadecanoylglycerol <-> CMP + Dianteisoheptadecanoylphosphatidylglycerophosphate | cytosol | 2.7.8.5 | 1624__SBML_DOT'SBML_DOT__peg_._1002 | -
anteisoheptadecanoyl-Phosphatidylglycerophosphate phosphohydrolase | H2O + Dianteisoheptadecanoylphosphatidylglycerophosphate -> Phosphate + H+ + Dianteisoheptadecanoylphosphatidylglycerol | cytosol | 3.1.3.27 | - | -
anteisoheptadecanoyl-cardiolipin synthase | 2 Dianteisoheptadecanoylphosphatidylglycerol -> Glycerol + Anteisoheptadecanoylcardiolipin (B. subtilis) | cytosol | - | - | -
Glycerophosphodiester phosphodiesterase (Glycerophosphoglycerol) | H2O + Glycerophosphoglycerol <-> H+ + Glycerol-3-phosphate + Glycerol | cytosol | 3.1.4.46 | 1624__SBML_DOT'SBML_DOT__peg_._473 or 1624__SBML_DOT'SBML_DOT__peg_._564 | -
isopentadecanoyl-CDPdiacylglycerol:sn-glycerol-3-phosphate 3-phosphatidyltransferase | Glycerol-3-phosphate + CDP-1,2-diisopentadecanoylglycerol <-> CMP + Diisopentadecanoylphosphatidylglycerophosphate | cytosol | 2.7.8.5 | 1624__SBML_DOT'SBML_DOT__peg_._1002 | -
anteisopentadecanoyl-CDPdiacylglycerol:sn-glycerol-3-phosphate 3-phosphatidyltransferase | Glycerol-3-phosphate + CDP-1,2-dianteisopentadecanoylglycerol <-> CMP + Dianteisopentadecanoylphosphatidylglycerophosphate | cytosol | 2.7.8.5 | 1624__SBML_DOT'SBML_DOT__peg_._1002 | -
Phosphatidylglycerol synthase (n-C16:0) | Glycerol-3-phosphate + CDP-1,2-dihexadecanoylglycerol <-> CMP + Phosphatidylglycerophosphate dihexadecanoyl | cytosol | 2.7.8.5 | 1624__SBML_DOT'SBML_DOT__peg_._1002 | -
Phosphatidylglycerol synthase (n-C18:1) | Glycerol-3-phosphate + CDP-1,2-dioctadec-11-enoylglycerol <-> CMP + Phosphatidylglycerophosphate dioctadec-11-enoyl | cytosol | 2.7.8.5 | 1624__SBML_DOT'SBML_DOT__peg_._1002 | -
isohexadecanoyl-CDPdiacylglycerol:sn-glycerol-3-phosphate 3-phosphatidyltransferase | Glycerol-3-phosphate + CDP-1,2-diisohexadecanoylglycerol <-> CMP + Diisohexadecanoylphosphatidylglycerophosphate | cytosol | 2.7.8.5 | 1624__SBML_DOT'SBML_DOT__peg_._1002 | -
glycerol-3-phosphate dehydrogenase (menaquinone-8) | Glycerol-3-phosphate + Menaquinone 8 -> Glycerone-phosphate + Menaquinol 8 | cytosol | 1.1.99.5 | 1624__SBML_DOT'SBML_DOT__peg_._319 | -
Glycerone phosphate phosphohydrolase (alkaline optimum) | H2O + Glycerone-phosphate -> Phosphate + Glycerone | cytosol | 3.1.3.1, 3.1.3.2 | 1624__SBML_DOT'SBML_DOT__peg_._829 | -
Phosphatidylglycerol synthase (n-C18:0) | Glycerol-3-phosphate + CDP-1,2-dioctadecanoylglycerol <-> CMP + Phosphatidylglycerophosphate dioctadecanoyl | cytosol | 2.7.8.5 | 1624__SBML_DOT'SBML_DOT__peg_._1002 | -
Phosphatidylglycerol synthase (n-C14:1) | Glycerol-3-phosphate + CDP-1,2-ditetradec-7-enoylglycerol <-> CMP + Phosphatidylglycerophosphate ditetradec-7-enoyl | cytosol | 2.7.8.5 | 1624__SBML_DOT'SBML_DOT__peg_._1002 | -
Phosphatidylglycerol synthase (n-C14:0) | Glycerol-3-phosphate + CDP-1,2-ditetradecanoylglycerol <-> CMP + Phosphatidylglycerophosphate ditetradecanoyl | cytosol | 2.7.8.5 | 1624__SBML_DOT'SBML_DOT__peg_._1002 | -
isoheptadecanoyl-CDPdiacylglycerol:sn-glycerol-3-phosphate 3-phosphatidyltransferase | Glycerol-3-phosphate + CDP-1,2-diisoheptadecanoylglycerol <-> CMP + Diisoheptadecanoylphosphatidylglycerophosphate | cytosol | 2.7.8.5 | 1624__SBML_DOT'SBML_DOT__peg_._1002 | -
isoheptadecanoyl-Phosphatidylglycerophosphate phosphohydrolase | H2O + Diisoheptadecanoylphosphatidylglycerophosphate -> Phosphate + H+ + Diisoheptadecanoylphosphatidylglycerol | cytosol | 3.1.3.27 | - | -
isoheptadecanoyl-cardiolipin synthase | 2 Diisoheptadecanoylphosphatidylglycerol -> Glycerol + Isoheptadecanoylcardiolipin (B. subtilis) | cytosol | - | - | -
isotetradecanoyl-CDPdiacylglycerol:sn-glycerol-3-phosphate 3-phosphatidyltransferase | Glycerol-3-phosphate + CDP-1,2-diisotetradecanoylglycerol <-> CMP + Diisotetradecanoylphosphatidylglycerophosphate | cytosol | 2.7.8.5 | 1624__SBML_DOT'SBML_DOT__peg_._1002 | -
Phosphatidylglycerol synthase (n-C12:0) | Glycerol-3-phosphate + CDP-1,2-didodecanoylglycerol <-> CMP + Phosphatidylglycerophosphate didodecanoyl | cytosol | 2.7.8.5 | 1624__SBML_DOT'SBML_DOT__peg_._1002 | -
Phosphatidylglycerol synthase (n-C16:1) | Glycerol-3-phosphate + CDP-1,2-dihexadec-9-enoylglycerol <-> CMP + Phosphatidylglycerophosphate dihexadec-9-enoyl | cytosol | 2.7.8.5 | 1624__SBML_DOT'SBML_DOT__peg_._1002 | -
anteisoheptadecanoyl-glycerol-3-phosphate O-acyltransferase | Glycerol-3-phosphate + fa12coa -> CoA + 1-anteisoheptadecanoyl-sn-glycerol 3-phosphate | cytosol | 2.3.1.15 | - | -
Lysophospholipase L2 (2-acylglycerophosphotidate, n-C18:0) | 2 H+ + Glycerol-3-phosphate + ocdca -> H2O + 2-octadecanoyl-sn-glycerol 3-phosphate | cytosol | 3.1.1.5 | - | -
Phospholipase A1 (phosphatidate, n-C18:0) (periplasm) | H+ + ocdca + 2-octadecanoyl-sn-glycerol 3-phosphate -> H2O + 1,2-dioctadecanoyl-sn-glycerol 3-phosphate | cytosol | 3.1.1.32 | - | -
CDP-diacylglycerol synthetase (n-C18:0) | CTP + 1,2-dioctadecanoyl-sn-glycerol 3-phosphate <-> PPi + H+ + CDP-1,2-dioctadecanoylglycerol | cytosol | 2.7.7.41 | 1624__SBML_DOT'SBML_DOT__peg_._1548 | -
Phosphatidylserine syntase (n-C18:0) | L-Serine + CDP-1,2-dioctadecanoylglycerol -> CMP + 2 H+ + phosphatidylserine dioctadecanoyl | cytosol | 2.7.8.8 | - | -
Phosphatidylserine decarboxylase (n-C18:0) | 2 H+ + phosphatidylserine dioctadecanoyl <-> CO2 + phosphatidylethanolamine dioctadecanoyl | cytosol | 4.1.1.65 | 1624__SBML_DOT'SBML_DOT__peg_._147 | -
diacylglycerol kinase (n-C18:0) | ATP + 1,2-Diacyl-sn-glycerol dioctadecanoyl <-> ADP + 1,2-dioctadecanoyl-sn-glycerol 3-phosphate | cytosol | 2.7.1.107 | 1624__SBML_DOT'SBML_DOT__peg_._1210 | -
isoheptadecanoyl-glycerol-3-phosphate O-acyltransferase | Glycerol-3-phosphate + fa11coa -> CoA + 1-isoheptadecanoyl-sn-glycerol 3-phosphate | cytosol | 2.3.1.15 | - | -
isoheptadecanoyl-1-acylglycerol-3-phosphate O-acyltransferase | fa11coa + 1-isoheptadecanoyl-sn-glycerol 3-phosphate -> CoA + H+ + 1,2-diisoheptadecanoyl-sn-glycerol 3-phosphate | cytosol | 2.3.1.51 | - | -
isoheptadecanoyl-Diacylglycerol kinase | ATP + 1,2-Diisoheptadecanoyl-sn-glycerol <-> ADP + 1,2-diisoheptadecanoyl-sn-glycerol 3-phosphate | cytosol | 2.7.1.107 | 1624__SBML_DOT'SBML_DOT__peg_._1210 | -
isoheptadecanoyl-phosphatidate cytidylyltransferase | CTP + 1,2-diisoheptadecanoyl-sn-glycerol 3-phosphate <-> PPi + H+ + CDP-1,2-diisoheptadecanoylglycerol | cytosol | 2.7.7.41 | 1624__SBML_DOT'SBML_DOT__peg_._1548 | -
isoheptadecanoyl-CDPdiacylglycerol-serine O-phosphatidyltransferase | L-Serine + CDP-1,2-diisoheptadecanoylglycerol -> CMP + 2 H+ + Diisoheptadecanoylphosphatidylserine | cytosol | 2.7.8.8 | - | -
isoheptadecanoyl-phosphatidylserine decarboxylase | 2 H+ + Diisoheptadecanoylphosphatidylserine <-> CO2 + Diisoheptadecanoylphosphatidylethanolamine | cytosol | 4.1.1.65 | 1624__SBML_DOT'SBML_DOT__peg_._147 | -
anteisoheptadecanoyl-CDPdiacylglycerol-serine O-phosphatidyltransferase | L-Serine + CDP-1,2-dianteisoheptadecanoylglycerol -> CMP + 2 H+ + Dianteisoheptadecanoylphosphatidylserine | cytosol | 2.7.8.8 | - | -
anteisoheptadecanoyl-phosphatidylserine decarboxylase | 2 H+ + Dianteisoheptadecanoylphosphatidylserine <-> CO2 + Dianteisoheptadecanoylphosphatidylethanolamine | cytosol | 4.1.1.65 | 1624__SBML_DOT'SBML_DOT__peg_._147 | -
12-methyl-tetra-decanoyl-ACP:[acyl-carrier-protein] transferase | CoA + 2 H+ + 12-methyl-tetra-decanoyl-ACP <-> fa4coa + ACP | cytosol | 2.3.1.0 | 1624__SBML_DOT'SBML_DOT__peg_._48 | -
12-methyl-tridecanoyl-ACP:[acyl-carrier-protein] transferase | CoA + 2 H+ + 12-methyl-tridecanoyl-ACP <-> fa1coa + ACP | cytosol | 2.3.1.0 | 1624__SBML_DOT'SBML_DOT__peg_._48 | -
15-methyl-hexa-decanoyl-ACP:[acyl-carrier-protein] transferase | CoA + 2 H+ + 15-methyl-hexa-decanoyl-ACP <-> fa11coa + ACP | cytosol | 2.3.1.0 | 1624__SBML_DOT'SBML_DOT__peg_._48 | -
14-methyl-pentadecanoyl-ACP:[acyl-carrier-protein] transferase | CoA + 2 H+ + 14-methyl-pentadecanoyl-ACP <-> fa6coa + ACP | cytosol | 2.3.1.0 | 1624__SBML_DOT'SBML_DOT__peg_._48 | -
3-methylbutanoyl-CoA:[acyl-carrier-protein] transferase | Isovaleryl-CoA + ACP <-> CoA + H+ + isovaleryl-ACP | cytosol | 2.3.1.0 | 1624__SBML_DOT'SBML_DOT__peg_._48 | -
3-methylbutanoyl-ACP:malonyl-[acyl-carrier-protein] C-acyltransferase (decarboxylating) | Malonyl-acyl-carrierprotein- + isovaleryl-ACP -> CO2 + ACP + 5-methyl-3-oxo-hexanoyl-ACP | cytosol | 2.3.1.0 | (1624__SBML_DOT'SBML_DOT__peg_._50 or 1624__SBML_DOT'SBML_DOT__peg_._893) and 1624__SBML_DOT'SBML_DOT__peg_._46 | -
5-methyl-3-oxo-hexanoyl-ACP:NADP+ oxidoreductase | NADPH + H+ + 5-methyl-3-oxo-hexanoyl-ACP -> NADP + 5-methyl-3-hydroxy-hexanoyl-ACP | cytosol | 1.1.1.0 | - | -
5-methyl-3-hydroxy-hexanoyl-ACP hydro-lyase | 5-methyl-3-hydroxy-hexanoyl-ACP -> H2O + 5-methyl-trans-hex-2-enoyl-ACP | cytosol | 4.2.1.0 | - | -
5-methyl-trans-hex-2-enoyl-ACP:NAD+ oxidoreductase (A-specific) | NADH + H+ + 5-methyl-trans-hex-2-enoyl-ACP -> NAD + 5-methyl-hexanoyl-ACP | cytosol | 1.3.1.0 | 1624__SBML_DOT'SBML_DOT__peg_._40 | -
5-methyl-hexanoyl-ACP:malonyl-[acyl-carrier-protein] C-acyltransferase (decarboxylating) | Malonyl-acyl-carrierprotein- + 5-methyl-hexanoyl-ACP -> CO2 + ACP + 7-methyl-3-oxo-octanoyl-ACP | cytosol | 2.3.1.0 | (1624__SBML_DOT'SBML_DOT__peg_._50 or 1624__SBML_DOT'SBML_DOT__peg_._893) and 1624__SBML_DOT'SBML_DOT__peg_._46 | -
7-methyl-3-oxo-octanoyl-ACP:NADP+ oxidoreductase | NADPH + H+ + 7-methyl-3-oxo-octanoyl-ACP -> NADP + 7-methyl-3-hydroxy-octanoyl-ACP | cytosol | 1.1.1.0 | - | -
7-methyl-3-hydroxy-octanoyl-ACP hydro-lyase | 7-methyl-3-hydroxy-octanoyl-ACP -> H2O + 7-methyl-trans-oct-2-enoyl-ACP | cytosol | 4.2.1.0 | - | -
7-methyl-trans-oct-2-enoyl-ACP:NAD+ oxidoreductase (A-specific) | NADH + H+ + 7-methyl-trans-oct-2-enoyl-ACP -> NAD + 7-methyl-octanoyl-ACP | cytosol | 1.3.1.0 | 1624__SBML_DOT'SBML_DOT__peg_._40 | -
7-methyl-octanoyl-ACP:malonyl-[acyl-carrier-protein] C-acyltransferase (decarboxylating) | Malonyl-acyl-carrierprotein- + 7-methyl-octanoyl-ACP -> CO2 + ACP + 9-methyl-3-oxo-decanoyl-ACP | cytosol | 2.3.1.0 | (1624__SBML_DOT'SBML_DOT__peg_._50 or 1624__SBML_DOT'SBML_DOT__peg_._893) and 1624__SBML_DOT'SBML_DOT__peg_._46 | -
9-methyl-3-oxo-decanoyl-ACP:NADP+ oxidoreductase | NADPH + H+ + 9-methyl-3-oxo-decanoyl-ACP -> NADP + 9-methyl-3-hydroxy-decanoyl-ACP | cytosol | 1.1.1.0 | - | -
9-methyl-3-hydroxy-decanoyl-ACP hydro-lyase | 9-methyl-3-hydroxy-decanoyl-ACP -> H2O + 9-methyl-trans-dec-2-enoyl-ACP | cytosol | 4.2.1.0 | - | -
9-methyl-trans-dec-2-enoyl-ACP:NAD+ oxidoreductase (A-specific) | NADH + H+ + 9-methyl-trans-dec-2-enoyl-ACP -> NAD + 9-methyl-decanoyl-ACP | cytosol | 1.3.1.0 | 1624__SBML_DOT'SBML_DOT__peg_._40 | -
9-methyl-decanoyl-ACP:malonyl-[acyl-carrier-protein] C-acyltransferase (decarboxylating) | Malonyl-acyl-carrierprotein- + 9-methyl-decanoyl-ACP -> CO2 + ACP + 11-methyl-3-oxo-dodecanoyl-ACP | cytosol | 2.3.1.0 | (1624__SBML_DOT'SBML_DOT__peg_._50 or 1624__SBML_DOT'SBML_DOT__peg_._893) and 1624__SBML_DOT'SBML_DOT__peg_._46 | -
11-methyl-3-oxo-dodecanoyl-ACP:NADP+ oxidoreductase | NADPH + H+ + 11-methyl-3-oxo-dodecanoyl-ACP -> NADP + 11-methyl-3-hydroxy-dodecanoyl-ACP | cytosol | 1.1.1.0 | - | -
11-methyl-3-hydroxy-dodecanoyl-ACP hydro-lyase | 11-methyl-3-hydroxy-dodecanoyl-ACP -> H2O + 11-methyl-trans-dodec-2-enoyl-ACP | cytosol | 4.2.1.0 | - | -
11-methyl-trans-dodec-2-enoyl-ACP:NAD+ oxidoreductase (A-specific) | NADH + H+ + 11-methyl-trans-dodec-2-enoyl-ACP -> NAD + 11-methyl-dodecanoyl-ACP | cytosol | 1.3.1.0 | 1624__SBML_DOT'SBML_DOT__peg_._40 | -
11-methyl-dodecanoyl-ACP:malonyl-[acyl-carrier-protein] C-acyltransferase (decarboxylating) | Malonyl-acyl-carrierprotein- + 11-methyl-dodecanoyl-ACP -> CO2 + ACP + 13-methyl-3-oxo-tetra-decanoyl-ACP | cytosol | 2.3.1.0 | (1624__SBML_DOT'SBML_DOT__peg_._50 or 1624__SBML_DOT'SBML_DOT__peg_._893) and 1624__SBML_DOT'SBML_DOT__peg_._46 | -
13-methyl-3-oxo-tetra-decanoyl-ACP:NADP+ oxidoreductase | NADPH + H+ + 13-methyl-3-oxo-tetra-decanoyl-ACP -> NADP + 13-methyl-3-hydroxy-tetra-decanoyl-ACP | cytosol | 1.1.1.0 | - | -
13-methyl-3-hydroxy-tetra-decanoyl-ACP hydro-lyase | 13-methyl-3-hydroxy-tetra-decanoyl-ACP -> H2O + 13-methyl-trans-tetra-dec-2-enoyl-ACP | cytosol | 4.2.1.0 | - | -
13-methyl-trans-tetra-dec-2-enoyl-ACP:NAD+ oxidoreductase (A-specific) | NADH + H+ + 13-methyl-trans-tetra-dec-2-enoyl-ACP -> NAD + 13-methyl-tetra-decanoyl-ACP | cytosol | 1.3.1.0 | 1624__SBML_DOT'SBML_DOT__peg_._40 | -
13-methyl-tetra-decanoyl-ACP:malonyl-[acyl-carrier-protein] C-acyltransferase (decarboxylating) | Malonyl-acyl-carrierprotein- + 13-methyl-tetra-decanoyl-ACP -> CO2 + ACP + 15-methyl-3-oxo-hexa-decanoyl-ACP | cytosol | 2.3.1.0 | (1624__SBML_DOT'SBML_DOT__peg_._50 or 1624__SBML_DOT'SBML_DOT__peg_._893) and 1624__SBML_DOT'SBML_DOT__peg_._46 | -
15-methyl-3-oxo-hexa-decanoyl-ACP:NADP+ oxidoreductase | NADPH + H+ + 15-methyl-3-oxo-hexa-decanoyl-ACP -> NADP + 15-methyl-3-hydroxy-hexa-decanoyl-ACP | cytosol | 1.1.1.0 | - | -
15-methyl-3-hydroxy-hexa-decanoyl-ACP hydro-lyase | 15-methyl-3-hydroxy-hexa-decanoyl-ACP -> H2O + 15-methyl-trans-hexa-dec-2-enoyl-ACP | cytosol | 4.2.1.0 | - | -
15-methyl-trans-hexa-dec-2-enoyl-ACP:NAD+ oxidoreductase (A-specific) | NADH + H+ + 15-methyl-trans-hexa-dec-2-enoyl-ACP -> NAD + 15-methyl-hexa-decanoyl-ACP | cytosol | 1.3.1.0 | 1624__SBML_DOT'SBML_DOT__peg_._40 | -
4-methyl-3-oxo-hexanoyl-ACP:NADP+ oxidoreductase | NADPH + H+ + 4-methyl-3-oxo-hexanoyl-ACP -> NADP + 4-methyl-3-hydroxy-hexanoyl-ACP | cytosol | 1.1.1.0 | - | -
4-methyl-3-hydroxy-hexanoyl-ACP hydro-lyase | 4-methyl-3-hydroxy-hexanoyl-ACP -> H2O + 4-methyl-trans-hex-2-enoyl-ACP | cytosol | 4.2.1.0 | - | -
4-methyl-trans-hex-2-enoyl-ACP:NAD+ oxidoreductase (A-specific) | NADH + H+ + 4-methyl-trans-hex-2-enoyl-ACP -> NAD + 4-methyl-hexanoyl-ACP | cytosol | 1.3.1.0 | 1624__SBML_DOT'SBML_DOT__peg_._40 | -
4-methyl-hexanoyl-ACP:malonyl-[acyl-carrier-protein] C-acyltransferase (decarboxylating) | Malonyl-acyl-carrierprotein- + 4-methyl-hexanoyl-ACP -> CO2 + ACP + 6-methyl-3-oxo-octanoyl-ACP | cytosol | 2.3.1.0 | (1624__SBML_DOT'SBML_DOT__peg_._50 or 1624__SBML_DOT'SBML_DOT__peg_._893) and 1624__SBML_DOT'SBML_DOT__peg_._46 | -
6-methyl-3-oxo-octanoyl-ACP:NADP+ oxidoreductase | NADPH + H+ + 6-methyl-3-oxo-octanoyl-ACP -> NADP + 6-methyl-3-hydroxy-octanoyl-ACP | cytosol | 1.1.1.0 | - | -
6-methyl-3-hydroxy-octanoyl-ACP hydro-lyase | 6-methyl-3-hydroxy-octanoyl-ACP -> H2O + 6-methyl-trans-oct-2-enoyl-ACP | cytosol | 4.2.1.0 | - | -
6-methyl-trans-oct-2-enoyl-ACP:NAD+ oxidoreductase (A-specific) | NADH + H+ + 6-methyl-trans-oct-2-enoyl-ACP -> NAD + 6-methyl-octanoyl-ACP | cytosol | 1.3.1.0 | 1624__SBML_DOT'SBML_DOT__peg_._40 | -
6-methyl-octanoyl-ACP:malonyl-[acyl-carrier-protein] C-acyltransferase (decarboxylating) | Malonyl-acyl-carrierprotein- + 6-methyl-octanoyl-ACP -> CO2 + ACP + 8-methyl-3-oxo-decanoyl-ACP | cytosol | 2.3.1.0 | (1624__SBML_DOT'SBML_DOT__peg_._50 or 1624__SBML_DOT'SBML_DOT__peg_._893) and 1624__SBML_DOT'SBML_DOT__peg_._46 | -
8-methyl-3-oxo-decanoyl-ACP:NADP+ oxidoreductase | NADPH + H+ + 8-methyl-3-oxo-decanoyl-ACP -> NADP + 8-methyl-3-hydroxy-decanoyl-ACP | cytosol | 1.1.1.0 | - | -
8-methyl-3-hydroxy-decanoyl-ACP hydro-lyase | 8-methyl-3-hydroxy-decanoyl-ACP -> H2O + 8-methyl-trans-dec-2-enoyl-ACP | cytosol | 4.2.1.0 | - | -
8-methyl-trans-dec-2-enoyl-ACP:NAD+ oxidoreductase (A-specific) | NADH + H+ + 8-methyl-trans-dec-2-enoyl-ACP -> NAD + 8-methyl-decanoyl-ACP | cytosol | 1.3.1.0 | 1624__SBML_DOT'SBML_DOT__peg_._40 | -
8-methyl-decanoyl-ACP:malonyl-[acyl-carrier-protein] C-acyltransferase (decarboxylating) | Malonyl-acyl-carrierprotein- + 8-methyl-decanoyl-ACP -> CO2 + ACP + 10-methyl-3-oxo-dodecanoyl-ACP | cytosol | 2.3.1.0 | (1624__SBML_DOT'SBML_DOT__peg_._50 or 1624__SBML_DOT'SBML_DOT__peg_._893) and 1624__SBML_DOT'SBML_DOT__peg_._46 | -
10-methyl-3-oxo-dodecanoyl-ACP:NADP+ oxidoreductase | NADPH + H+ + 10-methyl-3-oxo-dodecanoyl-ACP -> NADP + 10-methyl-3-hydroxy-dodecanoyl-ACP | cytosol | 1.1.1.0 | - | -
10-methyl-3-hydroxy-dodecanoyl-ACP hydro-lyase | 10-methyl-3-hydroxy-dodecanoyl-ACP -> H2O + 10-methyl-trans-dodec-2-enoyl-ACP | cytosol | 4.2.1.0 | - | -
10-methyl-trans-dodec-2-enoyl-ACP:NAD+ oxidoreductase (A-specific) | NADH + H+ + 10-methyl-trans-dodec-2-enoyl-ACP -> NAD + 10-methyl-dodecanoyl-ACP | cytosol | 1.3.1.0 | 1624__SBML_DOT'SBML_DOT__peg_._40 | -
10-methyl-dodecanoyl-ACP:malonyl-[acyl-carrier-protein] C-acyltransferase (decarboxylating) | Malonyl-acyl-carrierprotein- + 10-methyl-dodecanoyl-ACP -> CO2 + ACP + 12-methyl-3-oxo-tetra-decanoyl-ACP | cytosol | 2.3.1.0 | (1624__SBML_DOT'SBML_DOT__peg_._50 or 1624__SBML_DOT'SBML_DOT__peg_._893) and 1624__SBML_DOT'SBML_DOT__peg_._46 | -
12-methyl-3-oxo-tetra-decanoyl-ACP:NADP+ oxidoreductase | NADPH + H+ + 12-methyl-3-oxo-tetra-decanoyl-ACP -> NADP + 12-methyl-3-hydroxy-tetra-decanoyl-ACP | cytosol | 1.1.1.0 | - | -
12-methyl-3-hydroxy-tetra-decanoyl-ACP hydro-lyase | 12-methyl-3-hydroxy-tetra-decanoyl-ACP -> H2O + 12-methyl-trans-tetra-dec-2-enoyl-ACP | cytosol | 4.2.1.0 | - | -
12-methyl-trans-tetra-dec-2-enoyl-ACP:NAD+ oxidoreductase (A-specific) | NADH + H+ + 12-methyl-trans-tetra-dec-2-enoyl-ACP -> NAD + 12-methyl-tetra-decanoyl-ACP | cytosol | 1.3.1.0 | 1624__SBML_DOT'SBML_DOT__peg_._40 | -
12-methyl-tetra-decanoyl-ACP:malonyl-[acyl-carrier-protein] C-acyltransferase (decarboxylating) | Malonyl-acyl-carrierprotein- + 12-methyl-tetra-decanoyl-ACP -> CO2 + ACP + 14-methyl-3-oxo-hexa-decanoyl-ACP | cytosol | 2.3.1.0 | (1624__SBML_DOT'SBML_DOT__peg_._50 or 1624__SBML_DOT'SBML_DOT__peg_._893) and 1624__SBML_DOT'SBML_DOT__peg_._46 | -
14-methyl-3-oxo-hexa-decanoyl-ACP:NADP+ oxidoreductase | NADPH + H+ + 14-methyl-3-oxo-hexa-decanoyl-ACP -> NADP + 14-methyl-3-hydroxy-hexa-decanoyl-ACP | cytosol | 1.1.1.0 | - | -
14-methyl-3-hydroxy-hexa-decanoyl-ACP hydro-lyase | 14-methyl-3-hydroxy-hexa-decanoyl-ACP -> H2O + 14-methyl-trans-hexa-dec-2-enoyl-ACP | cytosol | 4.2.1.0 | - | -
14-methyl-trans-hexa-dec-2-enoyl-ACP:NAD+ oxidoreductase (A-specific) | NADH + H+ + 14-methyl-trans-hexa-dec-2-enoyl-ACP -> NAD + 14-methyl-hexa-decanoyl-ACP | cytosol | 1.3.1.0 | 1624__SBML_DOT'SBML_DOT__peg_._40 | -
DNA replication | -> DNA replication | cytosol | - | (1624__SBML_DOT'SBML_DOT__peg_._1221 or 1624__SBML_DOT'SBML_DOT__peg_._1795) and 1624__SBML_DOT'SBML_DOT__peg_._1172 and 1624__SBML_DOT'SBML_DOT__peg_._1173 and 1624__SBML_DOT'SBML_DOT__peg_._1234 and 1624__SBML_DOT'SBML_DOT__peg_._1235 and 1624__SBML_DOT'SBML_DOT__peg_._1241 and 1624__SBML_DOT'SBML_DOT__peg_._1392 and 1624__SBML_DOT'SBML_DOT__peg_._1432 and 1624__SBML_DOT'SBML_DOT__peg_._1487 and 1624__SBML_DOT'SBML_DOT__peg_._1501 and 1624__SBML_DOT'SBML_DOT__peg_._436 and 1624__SBML_DOT'SBML_DOT__peg_._438 and 1624__SBML_DOT'SBML_DOT__peg_._439 and 1624__SBML_DOT'SBML_DOT__peg_._442 and 1624__SBML_DOT'SBML_DOT__peg_._443 and 1624__SBML_DOT'SBML_DOT__peg_._7 and 1624__SBML_DOT'SBML_DOT__peg_._799 and 1624__SBML_DOT'SBML_DOT__peg_._922 and 1624__SBML_DOT'SBML_DOT__peg_._927 | -
O-Succinylbenzoyl-CoA 1,4-dihydroxy-2-naphthoate-lyase | Succinylbenzoyl-CoA <-> CoA + 1-4-Dihydroxy-2-naphthoate | cytosol | 4.1.3.36 | 1624__SBML_DOT'SBML_DOT__peg_._257 | -
ATP:D-ribose-5-phosphate 1-phosphotransferase | ATP + H+ + ribose-5-phosphate <-> ADP + Ribose 1,5-bisphosphate | cytosol | 2.7.1.18 | 1624__SBML_DOT'SBML_DOT__peg_._1525 | -
rxn03463 | CMP-N-acetylneuraminate + GT1a <-> CMP + H+ + GQ1 | cytosol | 2.4.99.8 | 1624__SBML_DOT'SBML_DOT__peg_._1576 | -
ATP:nucleoside-phosphate phosphotransferase | ATP + Nucleoside phosphate <-> ADP + NDP | cytosol | 2.7.4.4 | 1624__SBML_DOT'SBML_DOT__peg_._1504 | -
myristoyl-lipoteichoic acid synthesis (n=24), unlinked, D-alanine substituted | 24 ATP + 24 D-Alanine + Myristoyllipoteichoic acid (n=24), linked, unsubstituted -> 24 PPi + 24 AMP + 50 H+ + Myristoyllipoteichoic acid (n=24), linked, D-alanine substituted | cytosol | - | 1624__SBML_DOT'SBML_DOT__peg_._1217 | -
L-Serine hydro-lyase (adding homocysteine) | L-Serine + Homocysteine <-> H2O + Cystathionine | cytosol | 4.2.1.22 | 1624__SBML_DOT'SBML_DOT__peg_._413 or 1624__SBML_DOT'SBML_DOT__peg_._413 | -
diacylglycerol kinase (n-C14:1) | ATP + 1,2-Diacyl-sn-glycerol ditetradec-7-enoyl <-> ADP + 1,2-ditetradec-7-enoyl-sn-glycerol 3-phosphate | cytosol | 2.7.1.107 | 1624__SBML_DOT'SBML_DOT__peg_._1210 | -
CDP-diacylglycerol synthetase (n-C14:1) | CTP + 1,2-ditetradec-7-enoyl-sn-glycerol 3-phosphate <-> PPi + H+ + CDP-1,2-ditetradec-7-enoylglycerol | cytosol | 2.7.7.41 | 1624__SBML_DOT'SBML_DOT__peg_._1548 | -
O3-acetyl-L-serine:thiosulfate 2-amino-2-carboxyethyltransferase (reducing, L-cysteine-forming) | H2S2O3 + O-Acetyl-L-serine + trdrd -> Acetate + H+ + Sulfite + L-Cysteine + trdox | cytosol | 2.5.1.47, 2.5.1.49 | 1624__SBML_DOT'SBML_DOT__peg_._471 | -